1167 (emmaatlls/git_repository_emma): Carbohydrates and related molecules
Organism: an organism or community that the file does not name
7 reactions and 7 genes.
The model file names no subsystems; reactions are grouped by the subsystem or pathway that their identifiers have in BiGG, VMH, KEGG or MetaCyc, so a group may be only a fragment of its pathway.

1. Arabinose reductase (ARABRr), EC 1.1.1.2, 1.1.1.21
   L-Arabinose + H+ + NADPH ⇌ L Arabinitol + NADP+  (cytosol)
   Genes: BDLOJB_04788

2. Beta glucosidase  cellobiose (BG_CELLB), EC 3.2.1.21, 3.2.1.74
   Cellobiose + H2O → 2 D-Glucose  (extracellular space)
   Genes: BDLOJB_01157

3. FORAMD, EC 3.5.1.49
   Formamide + H2O → Formate + Ammonium  (cytosol)

4. Gluconokinase (GNKr), EC 2.7.1.12
   ATP + D Gluconate ⇌ 6-Phospho-D-gluconate + ADP + H+  (cytosol)
   Genes: BDLOJB_00553

5. Alpha N arabinofuranosidase (LAAF)
   Alpha L Arabinan + 3 H2O → 3 L-Arabinose  (extracellular space)
   Genes: BDLOJB_02607

6. Maltodextrin glucosidase  dextrin (MLTG6)
   Dextrin + 2 H2O → 2 D-Glucose  (cytosol)
   Genes: BDLOJB_04299

7. B phosphoglucomutase (PGMT_B), EC 5.4.2.6
   Beta D glucose 6 phosphate ⇌ Beta D Glucose 1 phosphate  (cytosol)
   Genes: BDLOJB_02839 or BDLOJB_02894

Genes: BDLOJB_04788, BDLOJB_01157, BDLOJB_00553, BDLOJB_02607, BDLOJB_04299, BDLOJB_02839, BDLOJB_02894